AGORA2 Staphylococcus aureus CA 347: Cholesterol metabolism
Organism: Staphylococcus aureus CA 347
6 reactions and 5 genes.

- Dimethylallyl diphosphate + Isopentenyl diphosphate → Geranyl diphosphate + Diphosphate in the cytosol. Dimethylallyltranstransferase (EC 2.5.1.1), encoded by unknown gene and CA347_RS07845 and unknown genes. Rhea 22411; KEGG R01658; MetaNetX MNXR97512.
- Geranyl diphosphate + Isopentenyl diphosphate → Farnesyl diphosphate + Diphosphate in the cytosol. Geranyltranstransferase (EC 2.5.1.10), encoded by unknown genes and CA347_RS07845. Rhea 19364; KEGG R02003; MetaNetX MNXR99634.
- 2 Farnesyl diphosphate → Dehydrosqualene + 2 Diphosphate in the cytosol. farnesyl-diphosphate:farnesyl-diphosphate farnesyltransferase (4,4-diapophytoene forming), encoded by CA347_RS13690. MetaNetX MNXR67183.
- Farnesyl diphosphate + Isopentenyl diphosphate → 2-trans,6-trans,10-trans-geranylgeranyl diphosphate(3-) + Diphosphate in the cytosol. Farnesyltranstransferase (EC 2.5.1.29), encoded by CA347_RS07235 or CA347_RS07245. MetaNetX MNXR55435.
- Farnesyl diphosphate + Isopentenyl diphosphate → Diphosphate + trans,trans,cis-Geranylgeranyl diphosphate in the cytosol. Farnesyltranstransferase (Trans, Trans, Cis-Geranylgeranyl Diphosphate-Generating) (EC 2.5.1.-), encoded by CA347_RS06065. MetaNetX MNXR99666.
- Coenzyme A + (R)-mevalonate + 2 Nicotinamide adenine dinucleotide phosphate ⇌ 2 proton + Hydroxymethylglutaryl-CoA + 2 Nicotinamide adenine dinucleotide phosphate - reduced in the cytosol. (R)-Mevalonate:NADP+ Oxidoreductase (Coa Acylating) (EC 1.1.1.34), no gene assigned. MetaNetX MNXR2981.

Genes: CA347_RS07845, CA347_RS13690, CA347_RS07235, CA347_RS07245, CA347_RS06065